Biosynthesis of steroids in an organism or community that the file does not name
Subsystem of miCZ_H (jdtibochab/sensitivityAnalysis), a genome-scale metabolic model of an organism or community that the file does not name. It holds 49 reactions and 30 genes.

reaction | equation | compartment | EC | gene rule | PMID
1-deoxy-D-xylulose-5-phosphate synthase | D-glyceraldehyde 3-phosphate + H+ + Pyruvate → CO2 + 1-Deoxy-D-xylulose 5-phosphate | chloroplast | 2.2.1.7 | AJ007559.1 | -
1-deoxy-D-xylulose-5-phosphate reductoisomerase | 1-Deoxy-D-xylulose 5-phosphate + H+ + Nicotinamide adenine dinucleotide phosphate - reduced ⇌ 2-C-Methyl-D-erythritol 4-phosphate + Nicotinamide adenine dinucleotide phosphate | chloroplast | 1.1.1.267 | maker_Scaffold_2326-augustus-gene-0.19 | -
2-C-methyl-D-erythritol 4-phosphate cytidylyltransferase | 2-C-Methyl-D-erythritol 4-phosphate + CTP ⇌ 4-(Cytidine 5'-diphospho)-2-C-methyl-D-erythritol + Diphosphate | chloroplast | 2.7.7.60 | maker_Scaffold_2201-augustus-gene-0.19 | -
4-(cytidine 5'-diphospho)-2-C-methyl-D-erythritol kinase | 4-(Cytidine 5'-diphospho)-2-C-methyl-D-erythritol + ATP → ADP + H+ + 2-Phospho-4-(cytidine 5'-diphospho)-2-C-methyl-D-erythritol | chloroplast | 2.7.1.148 | maker_Scaffold_12-augustus-gene-0.31 | -
2-C-methyl-D-erythritol 2,4-cyclodiphosphate synthase | 2-Phospho-4-(cytidine 5'-diphospho)-2-C-methyl-D-erythritol ⇌ 2-C-Methyl-D-erythritol 2,4-cyclodiphosphate + CMP | chloroplast | 4.6.1.12 | maker_Scaffold_223-augustus-gene-0.73 | -
4-hydroxy-3-methylbut-2-en-1-yl diphosphate synthase | 2-C-Methyl-D-erythritol 2,4-cyclodiphosphate + Protein dithiol ⇌ H+ + 1-Hydroxy-2-methyl-2-butenyl 4-diphosphate + H2O + Protein disulfide | chloroplast | 1.17.4.3 | maker_Scaffold_1193-augustus-gene-0.28 | -
isopentenyl-diphosphate synthase | H+ + 1-Hydroxy-2-methyl-2-butenyl 4-diphosphate + Nicotinamide adenine dinucleotide phosphate - reduced → H2O + Isopentenyl diphosphate + Nicotinamide adenine dinucleotide phosphate | chloroplast | 1.17.1.2 | FJ175675.1.1 | -
farnesyl pyrophosphate synthase, chloroplast | Geranyl diphosphate + Isopentenyl diphosphate → trans,trans-Farnesyl diphosphate + H+ + Diphosphate | chloroplast | 2.5.1.10 | maker_Scaffold_1117-augustus-gene-0.67 | -
geranylgeranyl diphosphate synthase | trans,trans-Farnesyl diphosphate + Isopentenyl diphosphate → Geranylgeranyl diphosphate + H+ + Diphosphate | chloroplast | 2.5.1.29 | genemark_Scaffold_1696-abinit-gene-0.4 | -
geranylgeranyl diphosphate reductase | Geranylgeranyl diphosphate + 3 H+ + 3 Nicotinamide adenine dinucleotide phosphate - reduced ⇌ 3 Nicotinamide adenine dinucleotide phosphate + Phytyl diphosphate | chloroplast | 1.3.1.- | maker_Scaffold_458-augustus-gene-0.118 | -
homogentisate phytyltransferase | Homogentisate + Phytyl diphosphate → CO2 + 2-Methyl-6-phytylquinol + Diphosphate | chloroplast | 2.5.1.- | genemark_Scaffold_30-abinit-gene-0.13 | -
2-methyl-6-phytylquinol methyltransferase | S-Adenosyl-L-methionine + 2-Methyl-6-phytylquinol ⇌ S-Adenosyl-L-homocysteine + 2,3-Dimethyl-5-phytylquinol + H+ | chloroplast | 2.1.1.- | maker_Scaffold_3072-augustus-gene-0.8 | -
tocopherol cyclase (gamma) | 2,3-Dimethyl-5-phytylquinol → gamma-Tocopherol | chloroplast | 5.5.1.24 | genemark_Scaffold_1711-abinit-gene-0.7 | -
gamma-tocopherol methyltransferase | S-Adenosyl-L-methionine + gamma-Tocopherol → S-Adenosyl-L-homocysteine + alpha-Tocopherol + H+ | chloroplast | 2.1.1.95 | maker_Scaffold_635-augustus-gene-0.169 | -
tocopherol cyclase (delta) | 2-Methyl-6-phytylquinol → delta-Tocopherol | chloroplast | 5.5.1.24 | genemark_Scaffold_1711-abinit-gene-0.7 | -
delta-tocopherol methyltransferase | S-Adenosyl-L-methionine + delta-Tocopherol → S-Adenosyl-L-homocysteine + beta-Tocopherol + H+ | chloroplast | 2.1.1.95 | maker_Scaffold_635-augustus-gene-0.169 | -
beta-tocopherol methyltransferase | S-Adenosyl-L-methionine + beta-Tocopherol → S-Adenosyl-L-homocysteine + alpha-Tocopherol + H+ | chloroplast | - | maker_Scaffold_635-augustus-gene-0.169 | -
geranyl pyrophosphate synthase, chloroplast | Dimethylallyl diphosphate + Isopentenyl diphosphate → Geranyl diphosphate + H+ + Diphosphate | chloroplast | 2.5.1.29 | genemark_Scaffold_1696-abinit-gene-0.4 | -
isopentenyl-diphosphate Delta-isomerase, chloroplast | Isopentenyl diphosphate → Dimethylallyl diphosphate | chloroplast | 5.3.3.2 | (maker_Scaffold_128-augustus-gene-0.127) or (maker_Scaffold_294-augustus-gene-0.128) | -
dimethylallyl-diphosphate synthase | H+ + 1-Hydroxy-2-methyl-2-butenyl 4-diphosphate + Nicotinamide adenine dinucleotide phosphate - reduced → Dimethylallyl diphosphate + H2O + Nicotinamide adenine dinucleotide phosphate | chloroplast | 1.17.1.2 | FJ175675.1.1 | -
isopentenyl-diphosphate Delta-isomerase | Isopentenyl diphosphate → Dimethylallyl diphosphate | cytoplasm | 5.3.3.2 | (maker_Scaffold_128-augustus-gene-0.127) or (maker_Scaffold_294-augustus-gene-0.128) | -
geranyl pyrophosphate synthase | Dimethylallyl diphosphate + Isopentenyl diphosphate → Geranyl diphosphate + Diphosphate | cytoplasm | 2.5.1.29 | genemark_Scaffold_1696-abinit-gene-0.4 | -
farnesyl pyrophosphate synthase | Geranyl diphosphate + Isopentenyl diphosphate → trans,trans-Farnesyl diphosphate + Diphosphate | cytoplasm | 2.5.1.10 | maker_Scaffold_1117-augustus-gene-0.67 | -
presqualene-diphosphate synthase | 2 trans,trans-Farnesyl diphosphate → Diphosphate + Presqualene diphosphate | cytoplasm | 2.5.1.21 | maker_Scaffold_1166-augustus-gene-0.31 | -
squalene synthase | H+ + Nicotinamide adenine dinucleotide phosphate - reduced + Presqualene diphosphate → Nicotinamide adenine dinucleotide phosphate + Diphosphate + Squalene | cytoplasm | 2.5.1.21 | maker_Scaffold_1166-augustus-gene-0.31 | -
squalene monooxygenase | H+ + Nicotinamide adenine dinucleotide phosphate - reduced + O2 + Squalene ⇌ H2O + Nicotinamide adenine dinucleotide phosphate + (S)-Squalene-2,3-epoxide | cytoplasm | 1.14.99.7 | maker_Scaffold_955-augustus-gene-0.102 | -
cycloartenol synthase | (S)-Squalene-2,3-epoxide ⇌ Cycloartenol | cytoplasm | 5.4.99.8 | augustus_masked_Scaffold_336-abinit-gene-0.2 | -
cycloartenol 24-C-methyltransferase | S-Adenosyl-L-methionine + Cycloartenol ⇌ S-Adenosyl-L-homocysteine + H+ + 24-Methylenecycloartanol | cytoplasm | 2.1.1.41 | maker_Scaffold_668-snap-gene-0.19 | -
cycloeucalenol synthase | 2 H+ + 24-Methylenecycloartanol + Nicotinamide adenine dinucleotide phosphate - reduced + 2 O2 ⇌ Cycloeucalenol + Formate + 2 H2O + Nicotinamide adenine dinucleotide phosphate | cytoplasm | - | - | -
cycloeucalenol cycloisomerase | Cycloeucalenol ⇌ Obtusifoliol | cytoplasm | 5.5.1.9 | maker_Scaffold_166-snap-gene-0.265 | -
obtusifoliol,NADPH:oxygen oxidoreductase (14-methyl cleaving) | 2 H+ + 3 Nicotinamide adenine dinucleotide phosphate - reduced + 3 O2 + Obtusifoliol → Formate + 4 H2O + 4alpha-Methyl-5alpha-ergosta-8,14,24(28)-trien-3beta-ol + 3 Nicotinamide adenine dinucleotide phosphate | cytoplasm | 1.14.13.70 | maker_Scaffold_1389-augustus-gene-0.53 | -
4alpha-methylzymosterol demethylase | 4alpha-Methylzymosterol + H+ + 2 Nicotinamide adenine dinucleotide phosphate - reduced + 2 O2 ⇌ Formate + 2 H2O + 2 Nicotinamide adenine dinucleotide phosphate + Zymosterol | cytoplasm | - | - | -
lanosterol,NADPH:oxygen oxidoreductase (14-methyl cleaving) | 2 H+ + Lanosterol + 3 Nicotinamide adenine dinucleotide phosphate - reduced + 3 O2 ⇌ 4,4-Dimethyl-5alpha-cholesta-8,14,24-trien-3beta-ol + Formate + 4 H2O + 3 Nicotinamide adenine dinucleotide phosphate | cytoplasm | 1.14.13.70 | maker_Scaffold_1389-augustus-gene-0.53 | -
4,4-dimethyl-5alpha-cholesta-8,24-dien-3beta-ol:NADP+ D14-oxidoreductase | 4,4-Dimethyl-5alpha-cholesta-8,14,24-trien-3beta-ol + H+ + Nicotinamide adenine dinucleotide phosphate - reduced ⇌ 4,4-dimethyl-5alpha-cholesta-8,24-dien-3beta-ol + Nicotinamide adenine dinucleotide phosphate | cytoplasm | 1.3.1.70 | maker_Scaffold_1237-snap-gene-0.34 | -
4,4-dimethyl-5alpha-cholesta-8,24-dien-3beta-ol monooxygenase | 4,4-dimethyl-5alpha-cholesta-8,24-dien-3beta-ol + 2 H+ + 3 Nicotinamide adenine dinucleotide phosphate - reduced + 3 O2 ⇌ 4alpha-Methylzymosterol-4-carboxylate + 4 H2O + 3 Nicotinamide adenine dinucleotide phosphate | cytoplasm | 1.14.13.72 | maker_Scaffold_76-augustus-gene-0.253 | -
4alpha-methylzymosterol-4-carboxylate 3-dehydrogenase (decarboxylating) | 4alpha-Methylzymosterol-4-carboxylate + Nicotinamide adenine dinucleotide phosphate → 3-Keto-4-methylzymosterol + CO2 + Nicotinamide adenine dinucleotide phosphate - reduced | cytoplasm | 1.1.1.170 | genemark_Scaffold_1698-abinit-gene-0.22 | -
4alpha-methylzymosterol reductase | 3-Keto-4-methylzymosterol + 2 H2O + Nicotinamide adenine dinucleotide phosphate ⇌ 4alpha-Methylzymosterol + H+ + Nicotinamide adenine dinucleotide phosphate - reduced + O2 | cytoplasm | 1.1.1.270 | maker_Scaffold_875-augustus-gene-0.215 | -
delta8,24-cholestadien-3beta-ol delta7-delta8-isomerase | Zymosterol → 5alpha-Cholesta-7,24-dien-3beta-ol | cytoplasm | 5.3.3.5 | (maker_Scaffold_459-snap-gene-0.192) or (augustus_masked_Scaffold_234-abinit-gene-0.31) | -
5alpha-cholesta-7,24-dien-3beta-ol D24-reductase | 5alpha-Cholesta-7,24-dien-3beta-ol + H+ + Nicotinamide adenine dinucleotide phosphate - reduced → Lathosterol + Nicotinamide adenine dinucleotide phosphate | cytoplasm | 1.3.1.72 | maker_Scaffold_1378-augustus-gene-0.49 | -
lathosterol, NADPH:oxygen 5-oxidoreductase | H+ + Lathosterol + Nicotinamide adenine dinucleotide phosphate - reduced + O2 → Cholesta-5,7-dien-3beta-ol + 2 H2O + Nicotinamide adenine dinucleotide phosphate | cytoplasm | 1.14.21.6 | maker_Scaffold_474-augustus-gene-0.106 | -
vitamin D3 synthesis (non-enzymatic, UV-light requiring) | Cholesta-5,7-dien-3beta-ol + photon (281 to 306 nm, UVB) → Vitamin D3 | cytoplasm | - | - | -
7-dehydrodesmosterol desaturase | 5alpha-Cholesta-7,24-dien-3beta-ol + Flavin adenine dinucleotide oxidized ⇌ 7-Dehydrodesmosterol + Flavin adenine dinucleotide reduced | cytoplasm | - | - | -
7-dehydroesmosterol reductase | 7-Dehydrodesmosterol + H+ + Nicotinamide adenine dinucleotide phosphate - reduced → Cholesta-5,7-dien-3beta-ol + Nicotinamide adenine dinucleotide phosphate | cytoplasm | 1.3.1.72 | maker_Scaffold_1378-augustus-gene-0.49 | -
desmosterol desaturase | 7-Dehydrodesmosterol + Flavin adenine dinucleotide reduced ⇌ Desmosterol + Flavin adenine dinucleotide oxidized | cytoplasm | - | - | -
desmosterol reductase | Desmosterol + H+ + Nicotinamide adenine dinucleotide phosphate - reduced → Cholesterol + Nicotinamide adenine dinucleotide phosphate | cytoplasm | 1.3.1.72 | maker_Scaffold_1378-augustus-gene-0.49 | -
zymosterol reductase | H+ + Nicotinamide adenine dinucleotide phosphate - reduced + Zymosterol → Nicotinamide adenine dinucleotide phosphate + Zymostenol | cytoplasm | 1.3.1.72 | maker_Scaffold_1378-augustus-gene-0.49 | -
5alpha-cholest-7-en-3beta-ol delta7-delta8-isomerase | Zymostenol → Lathosterol | cytoplasm | 5.3.3.5 | (maker_Scaffold_459-snap-gene-0.192) or (augustus_masked_Scaffold_234-abinit-gene-0.31) | -
4alpha-methyl-5alpha-ergosta-8,14,24(28)-trien-3beta-ol reductase | H+ + 4alpha-Methyl-5alpha-ergosta-8,14,24(28)-trien-3beta-ol + Nicotinamide adenine dinucleotide phosphate - reduced ⇌ 4alpha-Methylfecosterol + Nicotinamide adenine dinucleotide phosphate | cytoplasm | 1.3.1.70 | maker_Scaffold_1237-snap-gene-0.34 | -
lanosterol synthase | (S)-Squalene-2,3-epoxide ⇌ Lanosterol | cytoplasm | 5.4.99.7 | augustus_masked_Scaffold_336-abinit-gene-0.2 | -